# Biosynthesis of secondary metabolites - Deinococcus metallilatus (part 2 of 3)
KEGG pathway dmb01110
Organism: Deinococcus metallilatus (Prokaryotes > Bacteria > Deinococcota > Deinococcus)
Derived from the reference map by orthology, which does not show that the pathway is active here.

Further reactions:
Acetaldehyde <=> Acetate. Acetaldehyde + NAD+ + H2O <=> Acetate + NADH + H+ (R00710, EC 1.2.1.3). Catalysed by aldehyde dehydrogenase (NAD+): E5F05_10850.
Acetate <=> Acetyl-CoA. ATP + Acetate + CoA <=> AMP + Diphosphate + Acetyl-CoA (R00235, EC 6.2.1.1). Catalysed by acetyl-CoA synthetase: E5F05_00235, acs (E5F05_08730), E5F05_09110.
Propanoyl-CoA + Acetyl-CoA <=> 2-Methylacetoacetyl-CoA. Propanoyl-CoA + Acetyl-CoA <=> CoA + 2-Methylacetoacetyl-CoA (R00927, EC 2.3.1.16). Catalysed by acetyl-CoA acyltransferase: E5F05_14885, E5F05_18385, E5F05_15920.
Malonyl-CoA <=> Dodecanoyl-[acyl-carrier protein]. Malonyl-CoA + Acetyl-CoA <=> Dodecanoyl-[acyl-carrier protein] (R11671). Catalysed by 3-oxoacyl-[acyl-carrier protein] reductase: E5F05_00715, E5F05_08600, fabG (E5F05_08865), tmpR (E5F05_20440); enoyl-[acyl-carrier protein] reductase I: E5F05_19810; [acyl-carrier-protein] S-malonyltransferase: fabD.
L-Aspartate <=> Oxaloacetate. L-Aspartate + 2-Oxoglutarate <=> Oxaloacetate + L-Glutamate (R00355, EC 2.6.1.1). Catalysed by aspartate aminotransferase: E5F05_09270.
Oxaloacetate <=> Phosphoenolpyruvate. ATP + Oxaloacetate <=> ADP + Phosphoenolpyruvate + CO2 (R00341, EC 4.1.1.49). Catalysed by phosphoenolpyruvate carboxykinase (ATP): pckA (E5F05_14130).
Pyruvate <=> Phosphoenolpyruvate. ATP + Pyruvate + H2O <=> AMP + Phosphoenolpyruvate + Orthophosphate (R00199, EC 2.7.9.2). Catalysed by pyruvate, water dikinase: ppsA (E5F05_15900).
Pyruvate <=> Phosphoenolpyruvate. ATP + Pyruvate <=> ADP + Phosphoenolpyruvate (R00200, EC 2.7.1.40). Catalysed by pyruvate kinase: pyk (E5F05_05880).
Pyruvate <=> Acetyl-CoA. Pyruvate + CoA + NAD+ <=> Acetyl-CoA + CO2 + NADH + H+ (R00209, EC 1.2.1.104). Catalysed by pyruvate dehydrogenase E1 component subunit alpha: pdhA (E5F05_10165); pyruvate dehydrogenase E1 component subunit beta: E5F05_10160; pyruvate dehydrogenase E1 component: aceE (E5F05_17985); dihydrolipoyl dehydrogenase: lpdA; pyruvate dehydrogenase E2 component (dihydrolipoyllysine-residue acetyltransferase): aceF (E5F05_17980).
4-Coumarate <=> 4-Hydroxystyrene. 4-Coumarate <=> 4-Hydroxystyrene + CO2 (R02952, EC 4.1.1.102). Catalysed by flavin prenyltransferase: E5F05_20020.
Dopamine <=> 3,4-Dihydroxyphenylacetaldehyde. Dopamine + H2O + Oxygen <=> 3,4-Dihydroxyphenylacetaldehyde + Ammonia + Hydrogen peroxide (R04300, EC 1.4.3.4). Catalysed by monoamine oxidase: E5F05_19340.
(S)-4-Hydroxymandelate <=> 4-Hydroxyphenylglyoxylate. (S)-4-Hydroxymandelate + Oxygen <=> 4-Hydroxyphenylglyoxylate + Hydrogen peroxide (R06633, EC 1.1.3.46). Catalysed by 4-hydroxymandelate oxidase: E5F05_18555.
L-Tyrosine <=> 3-(4-Hydroxyphenyl)pyruvate. L-Tyrosine + 2-Oxoglutarate <=> 3-(4-Hydroxyphenyl)pyruvate + L-Glutamate (R00734, EC 2.6.1.1, 2.6.1.9). Catalysed by aspartate aminotransferase: E5F05_09270; histidinol-phosphate aminotransferase: E5F05_20395, E5F05_20750.
all-trans-Neurosporene <=> beta-Zeacarotene (R04801, EC 5.5.1.19). Catalysed by lycopene beta-cyclase: E5F05_10770.
Isopentenyl diphosphate + Geranyl diphosphate <=> 2-cis,6-trans-Farnesyl diphosphate. Geranyl diphosphate + Isopentenyl diphosphate <=> 2-cis,6-trans-Farnesyl diphosphate + Diphosphate (R08528, EC 2.5.1.68). Catalysed by short-chain Z-isoprenyl diphosphate synthase: E5F05_06280.
Dimethylallyl diphosphate <=> tRNA containing 6-isopentenyladenosine. Dimethylallyl diphosphate + tRNA adenine <=> Diphosphate + tRNA containing 6-isopentenyladenosine (R01122, EC 2.5.1.75). Catalysed by tRNA dimethylallyltransferase: miaA (E5F05_12265).
Dimethylallyl diphosphate <=> 1-Hydroxy-2-methyl-2-butenyl 4-diphosphate. Dimethylallyl diphosphate + 2 Oxidized ferredoxin + H2O <=> 1-Hydroxy-2-methyl-2-butenyl 4-diphosphate + 2 Reduced ferredoxin + 2 H+ (R08210, EC 1.17.7.4). Catalysed by 4-hydroxy-3-methylbut-2-en-1-yl diphosphate reductase: ispH.
Chorismate <=> 3-[(1-Carboxyvinyl)oxy]benzoate. Chorismate <=> 3-[(1-Carboxyvinyl)oxy]benzoate + H2O (R10666, EC 4.2.1.151). Catalysed by chorismate dehydratase: E5F05_18820.
3-[(1-Carboxyvinyl)oxy]benzoate <=> 6-Amino-6-deoxyfutalosine. S-Adenosyl-L-methionine + 3-[(1-Carboxyvinyl)oxy]benzoate + H2O <=> 6-Amino-6-deoxyfutalosine + L-Methionine + HCO3- (R10667, EC 2.5.1.120). Catalysed by aminodeoxyfutalosine synthase: mqnE (E5F05_18810).
Dehypoxanthine futalosine <=> Cyclic dehypoxanthine futalosine. Dehypoxanthine futalosine + S-Adenosyl-L-methionine <=> Cyclic dehypoxanthine futalosine + 5'-Deoxyadenosine + L-Methionine (R08588, EC 1.21.98.1). Catalysed by cyclic dehypoxanthinyl futalosine synthase: mqnC (E5F05_18215).
Cyclic dehypoxanthine futalosine <=> 1,4-Dihydroxy-6-naphthoate. Cyclic dehypoxanthine futalosine <=> 1,4-Dihydroxy-6-naphthoate + Glycerone (R08589, EC 4.1.99.29). Catalysed by 5,8-dihydroxy-2-naphthoate synthase: E5F05_17510.
Menaquinone <=> Menaquinol. Menaquinone + H+ + NADH <=> Menaquinol + NAD+ (R02964, EC 1.6.5.2). Catalysed by NAD(P)H dehydrogenase (quinone): wrbA (E5F05_17920).
6-Amino-6-deoxyfutalosine <=> Futalosine. 6-Amino-6-deoxyfutalosine + H2O <=> Futalosine + Ammonia (R10695, EC 3.5.4.40). Catalysed by aminodeoxyfutalosine deaminase: E5F05_10440.
Futalosine <=> Dehypoxanthine futalosine. Futalosine + H2O <=> Dehypoxanthine futalosine + Hypoxanthine (R08587, EC 3.2.2.26). Catalysed by futalosine hydrolase: mqnB (E5F05_08925).
Phylloquinol <=> Phylloquinone. Phylloquinone + NADH + H+ <=> Phylloquinol + NAD+ (R03816, EC 1.6.5.2). Catalysed by NAD(P)H dehydrogenase (quinone): wrbA.
L-Valine <=> 3-Methyl-2-oxobutanoic acid. L-Valine + H2O + NAD+ <=> 3-Methyl-2-oxobutanoic acid + Ammonia + NADH + H+ (R01434, EC 1.4.1.9). Catalysed by leucine dehydrogenase: E5F05_19700.
L-Isoleucine <=> (S)-3-Methyl-2-oxopentanoic acid. L-Isoleucine + NAD+ + H2O <=> (S)-3-Methyl-2-oxopentanoic acid + Ammonia + NADH + H+ (R02196, EC 1.4.1.9). Catalysed by leucine dehydrogenase: E5F05_19700.
2-Oxoglutarate <=> (R)-2-Hydroxybutane-1,2,4-tricarboxylate. Acetyl-CoA + H2O + 2-Oxoglutarate <=> (R)-2-Hydroxybutane-1,2,4-tricarboxylate + CoA (R00271, EC 2.3.3.14). Catalysed by homocitrate synthase: lysS (E5F05_12480).
(R)-2-Hydroxybutane-1,2,4-tricarboxylate <=> (Z)-But-1-ene-1,2,4-tricarboxylate. (R)-2-Hydroxybutane-1,2,4-tricarboxylate <=> (Z)-But-1-ene-1,2,4-tricarboxylate + H2O (R03444, EC 4.2.1.114). Catalysed by methanogen homoaconitase large subunit: E5F05_13870; methanogen homoaconitase small subunit: E5F05_13860.
2-Oxoglutarate <=> Succinyl-CoA. 2-Oxoglutarate + CoA + NAD+ <=> Succinyl-CoA + CO2 + NADH + H+ (R08549, EC 1.2.1.105). Catalysed by 2-oxoglutarate dehydrogenase E1 component: E5F05_06685; dihydrolipoyl dehydrogenase: lpdA; 2-oxoglutarate dehydrogenase E2 component (dihydrolipoamide succinyltransferase): odhB (E5F05_06680).
L-Glutamate <=> 2-Oxoglutarate. 2 L-Glutamate + NADP+ <=> L-Glutamine + 2-Oxoglutarate + NADPH + H+ (R00114, EC 1.4.1.13). Catalysed by glutamate synthase (NADPH) large chain: E5F05_03055; glutamate synthase (NADPH) small chain: E5F05_03060.
L-Glutamate <=> L-Glutamyl 5-phosphate. ATP + L-Glutamate <=> ADP + L-Glutamyl 5-phosphate (R00239, EC 2.7.2.11). Catalysed by glutamate 5-kinase: proB (E5F05_12575).
L-Glutamate <=> N-Acetyl-L-glutamate. Acetyl-CoA + L-Glutamate <=> CoA + N-Acetyl-L-glutamate (R00259, EC 2.3.1.1). Catalysed by amino-acid N-acetyltransferase: E5F05_18575; glutamate N-acetyltransferase / amino-acid N-acetyltransferase: argJ (E5F05_11610).
N-Acetyl-L-glutamate <=> N-Acetyl-L-glutamate 5-phosphate. ATP + N-Acetyl-L-glutamate <=> ADP + N-Acetyl-L-glutamate 5-phosphate (R02649, EC 2.7.2.8). Catalysed by acetylglutamate kinase: argB (E5F05_06485).
Protoporphyrin <=> Magnesium protoporphyrin. ATP + Protoporphyrin + Magnesium cation + H2O <=> ADP + Orthophosphate + Magnesium protoporphyrin + 2 H+ (R03877, EC 6.6.1.1). Catalysed by magnesium chelatase subunit I: E5F05_08030.
Heme <=> Heme O. Heme + H2O + trans,trans-Farnesyl diphosphate <=> Heme O + Diphosphate (R07411, EC 2.5.1.141). Catalysed by heme o synthase: E5F05_08010.
Heme O <=> Heme A. Heme O + H2O + 2 Acceptor <=> Heme A + 2 Reduced acceptor (R07412, EC 1.17.99.9). Catalysed by heme a synthase: E5F05_08015.
3-Phospho-D-glycerate <=> 3-Phospho-D-glyceroyl phosphate. ATP + 3-Phospho-D-glycerate <=> ADP + 3-Phospho-D-glyceroyl phosphate (R01512, EC 2.7.2.3). Catalysed by phosphoglycerate kinase: pgk (E5F05_13725).
3-Phospho-D-glycerate <=> 3-Phosphonooxypyruvate. 3-Phospho-D-glycerate + NAD+ <=> 3-Phosphonooxypyruvate + NADH + H+ (R01513, EC 1.1.1.95). Catalysed by D-3-phosphoglycerate dehydrogenase / 2-oxoglutarate reductase: E5F05_14940.
L-Serine <=> Pyruvate. L-Serine <=> Pyruvate + Ammonia (R00220, EC 4.3.1.17, 4.3.1.19). Catalysed by L-serine dehydratase: sdaAB (E5F05_10785), sdaAA (E5F05_10790); threonine dehydratase: ilvA (E5F05_08135).
L-Serine <=> O-Phospho-L-serine. O-Phospho-L-serine + H2O <=> L-Serine + Orthophosphate (R00582, EC 3.1.3.3). Catalysed by phosphoserine phosphatase: E5F05_20775.
L-Cystathionine <=> L-Homocysteine. L-Cystathionine + H2O <=> L-Homocysteine + Ammonia + Pyruvate (R01286, EC 4.4.1.13). Catalysed by cysteine-S-conjugate beta-lyase: E5F05_15220.
2-(2'-Methylthio)ethylmalic acid <=> 3-(2'-Methylthio)ethylmalic acid (R08620, EC 4.2.1.170). Catalysed by 3-isopropylmalate/(R)-2-methylmalate dehydratase large subunit: E5F05_12800.
2-Oxo-5-methylthiopentanoic acid <=> Homomethionine. 2-Oxo-5-methylthiopentanoic acid + L-Amino acid <=> Homomethionine + 2-Oxo acid (R08622, EC 2.6.1.-). Catalysed by branched-chain amino acid aminotransferase: E5F05_00170.
D-Glycerate <=> 2-Phospho-D-glycerate. D-Glycerate + ATP <=> 2-Phospho-D-glycerate + ADP (R08572, EC 2.7.1.165). Catalysed by glycerate 2-kinase: E5F05_03545.
2-Phospho-D-glycerate <=> Phosphoenolpyruvate. 2-Phospho-D-glycerate <=> Phosphoenolpyruvate + H2O (R00658, EC 4.2.1.11). Catalysed by enolase 1/2/3: E5F05_05875.
2-Phospho-D-glycerate <=> 3-Phospho-D-glycerate (R01518, EC 5.4.2.11, 5.4.2.12). Catalysed by 2,3-bisphosphoglycerate-dependent phosphoglycerate mutase: E5F05_06805, E5F05_10765, E5F05_13940; 2,3-bisphosphoglycerate-dependent phosphoglycerate mutase: E5F05_13690; 2,3-bisphosphoglycerate-independent phosphoglycerate mutase: E5F05_06955.
Ammonia <=> L-Glutamine. L-Glutamine + H2O <=> L-Glutamate + Ammonia (R00256, EC 3.5.1.2, 6.3.5.5). Catalysed by carbamoyl-phosphate synthase large subunit: carB; carbamoyl-phosphate synthase small subunit: E5F05_18570; phosphoribosylformylglycinamidine synthase subunit PurQ / glutaminase: purQ (E5F05_06210).
L-Proline <=> (S)-1-Pyrroline-5-carboxylate. L-Proline + NAD+ <=> (S)-1-Pyrroline-5-carboxylate + NADH + H+ (R01248, EC 1.5.1.2). Catalysed by pyrroline-5-carboxylate reductase: proC (E5F05_12130).
L-Proline <=> (S)-1-Pyrroline-5-carboxylate. L-Proline + NADP+ <=> (S)-1-Pyrroline-5-carboxylate + NADPH + H+ (R01251, EC 1.5.1.2). Catalysed by pyrroline-5-carboxylate reductase: proC.
L-Proline <=> (S)-1-Pyrroline-5-carboxylate. L-Proline + Quinone <=> (S)-1-Pyrroline-5-carboxylate + Hydroquinone (R01253, EC 1.5.5.2). Catalysed by proline dehydrogenase: E5F05_16370.
ATP + Glycerol <=> ADP + sn-Glycerol 3-phosphate (R00847, EC 2.7.1.30). Catalysed by glycerol kinase: E5F05_03640.
Links 1-Acylglycerol and Glycerol. 1-Acylglycerol + H2O <=> Glycerol + Fatty acid (R01351, EC 3.1.1.23). Catalysed by acylglycerol lipase: E5F05_16665.
Links D-Glyceraldehyde and D-Glycerate. D-Glyceraldehyde + NAD+ + H2O <=> D-Glycerate + NADH + H+ (R01752, EC 1.2.1.3). Catalysed by aldehyde dehydrogenase (NAD+): E5F05_10850.
Phosphatidate <=> CDP-diacylglycerol. CTP + Phosphatidate <=> Diphosphate + CDP-diacylglycerol (R01799, EC 2.7.7.41). Catalysed by phosphatidate cytidylyltransferase: E5F05_12910.
Phosphatidate <=> 1-Acyl-sn-glycerol 3-phosphate. Phosphatidate + CoA <=> 1-Acyl-sn-glycerol 3-phosphate + Acyl-CoA (R02241, EC 2.3.1.51). Catalysed by 1-acyl-sn-glycerol-3-phosphate acyltransferase: E5F05_06325, E5F05_06970.
1,2-Diacyl-sn-glycerol <=> Phosphatidate. ATP + 1,2-Diacyl-sn-glycerol <=> ADP + Phosphatidate (R02240, EC 2.7.1.107). Catalysed by diacylglycerol kinase (ATP): E5F05_12405.
ADP <=> ATP. ATP + NDP <=> ADP + Nucleoside triphosphate (R00331, EC 2.7.4.6). Catalysed by nucleoside-diphosphate kinase: E5F05_09635.
L-Ornithine <=> L-Glutamate 5-semialdehyde. L-Ornithine + 2-Oxoglutarate <=> L-Glutamate 5-semialdehyde + L-Glutamate (R00667, EC 2.6.1.13). Catalysed by ornithine--oxo-acid transaminase: rocD (E5F05_03090).
L-Glutamate 5-semialdehyde <=> L-Glutamyl 5-phosphate. L-Glutamate 5-semialdehyde + Orthophosphate + NADP+ <=> L-Glutamyl 5-phosphate + NADPH + H+ (R03313, EC 1.2.1.41). Catalysed by glutamate-5-semialdehyde dehydrogenase: E5F05_12580.
N-Acetyl-L-glutamate 5-semialdehyde <=> N-Acetyl-L-glutamate 5-phosphate. N-Acetyl-L-glutamate 5-semialdehyde + Orthophosphate + NADP+ <=> N-Acetyl-L-glutamate 5-phosphate + NADPH + H+ (R03443, EC 1.2.1.38). Catalysed by N-acetyl-gamma-glutamyl-phosphate reductase: argC (E5F05_09435).
sn-Glycerol 3-phosphate <=> Glycerone phosphate. sn-Glycerol 3-phosphate + NAD+ <=> Glycerone phosphate + NADH + H+ (R00842, EC 1.1.1.94). Catalysed by glycerol-3-phosphate dehydrogenase (NAD(P)+): E5F05_18475.
sn-Glycerol 3-phosphate <=> Glycerone phosphate. sn-Glycerol 3-phosphate + NADP+ <=> Glycerone phosphate + NADPH + H+ (R00844, EC 1.1.1.94). Catalysed by glycerol-3-phosphate dehydrogenase (NAD(P)+): E5F05_18475.
sn-Glycerol 3-phosphate <=> Glycerone phosphate. sn-Glycerol 3-phosphate + FAD <=> Glycerone phosphate + FADH2 (R00848, EC 1.1.5.3). Catalysed by glycerol-3-phosphate dehydrogenase: E5F05_03645.
sn-Glycerol 3-phosphate <=> 1-Acyl-sn-glycerol 3-phosphate. Acyl phosphate + sn-Glycerol 3-phosphate <=> 1-Acyl-sn-glycerol 3-phosphate + Orthophosphate (R12241, EC 2.3.1.275). Catalysed by acyl phosphate:glycerol-3-phosphate acyltransferase: E5F05_08655, E5F05_20045.
D-Ribulose 5-phosphate <=> D-Xylulose 5-phosphate (R01529, EC 5.1.3.1). Catalysed by ribulose-phosphate 3-epimerase: rpe (E5F05_04030), rpe (E5F05_10880).
2-Polyprenyl-6-methoxy-1,4-benzoquinone <=> 2-Polyprenyl-3-methyl-6-methoxy-1,4-benzoquinone. 2-Polyprenyl-6-methoxy-1,4-benzoquinone + S-Adenosyl-L-methionine <=> 2-Polyprenyl-3-methyl-6-methoxy-1,4-benzoquinone + S-Adenosyl-L-homocysteine (R08774). Catalysed by demethylmenaquinone methyltransferase / 2-methoxy-6-polyprenyl-1,4-benzoquinol methylase: ubiE.
D-Fructose 6-phosphate <=> D-Fructose 1,6-bisphosphate. ATP + D-Fructose 6-phosphate <=> ADP + D-Fructose 1,6-bisphosphate (R00756, EC 2.7.1.11). Catalysed by 6-phosphofructokinase 1: pfkA (E5F05_09925).
D-Fructose 1,6-bisphosphate <=> Glycerone phosphate + D-Glyceraldehyde 3-phosphate (R01068, EC 4.1.2.13). Catalysed by fructose-bisphosphate aldolase, class II: E5F05_01175, E5F05_03000, fba (E5F05_18730).
D-Glyceraldehyde 3-phosphate <=> Glycerone phosphate (R01015, EC 5.3.1.1). Catalysed by triosephosphate isomerase (TIM): E5F05_13730.
D-Glyceraldehyde 3-phosphate <=> 3-Phospho-D-glyceroyl phosphate. D-Glyceraldehyde 3-phosphate + Orthophosphate + NAD+ <=> 3-Phospho-D-glyceroyl phosphate + NADH + H+ (R01061, EC 1.2.1.12, 1.2.1.59). Catalysed by glyceraldehyde 3-phosphate dehydrogenase (phosphorylating): gap (E5F05_13720); glyceraldehyde-3-phosphate dehydrogenase (NAD(P)+) (phosphorylating): E5F05_04880.
D-Glyceraldehyde 3-phosphate <=> 3-Phospho-D-glyceroyl phosphate. D-Glyceraldehyde 3-phosphate + Orthophosphate + NADP+ <=> 3-Phospho-D-glyceroyl phosphate + NADPH + H+ (R01063, EC 1.2.1.59). Catalysed by glyceraldehyde-3-phosphate dehydrogenase (NAD(P)+) (phosphorylating): E5F05_04880.
D-Glyceraldehyde 3-phosphate + D-Fructose 6-phosphate <=> D-Erythrose 4-phosphate + D-Xylulose 5-phosphate. D-Fructose 6-phosphate + D-Glyceraldehyde 3-phosphate <=> D-Erythrose 4-phosphate + D-Xylulose 5-phosphate (R01067, EC 2.2.1.1). Catalysed by transketolase: tkt (E5F05_20830).
D-Glyceraldehyde 3-phosphate + Sedoheptulose 7-phosphate <=> D-Xylulose 5-phosphate + D-Ribose 5-phosphate. Sedoheptulose 7-phosphate + D-Glyceraldehyde 3-phosphate <=> D-Ribose 5-phosphate + D-Xylulose 5-phosphate (R01641, EC 2.2.1.1). Catalysed by transketolase: tkt.
D-Ribose 5-phosphate <=> 5-Phospho-alpha-D-ribose 1-diphosphate. ATP + D-Ribose 5-phosphate <=> AMP + 5-Phospho-alpha-D-ribose 1-diphosphate (R01049, EC 2.7.6.1). Catalysed by ribose-phosphate pyrophosphokinase: E5F05_08950.
D-Ribose 5-phosphate <=> D-Ribulose 5-phosphate (R01056, EC 5.3.1.6). Catalysed by ribose 5-phosphate isomerase A: rpiA (E5F05_12455).
D-Glyceraldehyde 3-phosphate + Sedoheptulose 7-phosphate <=> D-Erythrose 4-phosphate + D-Fructose 6-phosphate. Sedoheptulose 7-phosphate + D-Glyceraldehyde 3-phosphate <=> D-Erythrose 4-phosphate + D-Fructose 6-phosphate (R08575, EC 2.2.1.2). Catalysed by transaldolase: fsa (E5F05_13575).
D-Fructose 6-phosphate <=> D-Fructose 1,6-bisphosphate. D-Fructose 1,6-bisphosphate + H2O <=> D-Fructose 6-phosphate + Orthophosphate (R00762, EC 3.1.3.11). Catalysed by fructose-1,6-bisphosphatase II: glpX (E5F05_17900).
L-2-Aminoadipate <=> 2-Oxoadipate. L-2-Aminoadipate + 2-Oxoglutarate <=> 2-Oxoadipate + L-Glutamate (R01939, EC 2.6.1.39). Catalysed by 2-aminoadipate transaminase: E5F05_18735.
2-Oxoadipate <=> Glutaryl-CoA. 2-Oxoadipate + CoA + NAD+ <=> Glutaryl-CoA + CO2 + NADH + H+ (R01933, EC 1.2.1.-). Catalysed by dihydrolipoyl dehydrogenase: lpdA; 2-oxoglutarate dehydrogenase E2 component (dihydrolipoamide succinyltransferase): odhB.
Glutaryl-CoA <=> Crotonoyl-CoA. Glutaryl-CoA + Electron-transferring flavoprotein <=> Crotonoyl-CoA + Reduced electron-transferring flavoprotein + CO2 (R02488, EC 1.3.8.6). Catalysed by glutaryl-CoA dehydrogenase: E5F05_14290, E5F05_20210.
Indole <=> L-Tryptophan. L-Serine + Indole <=> L-Tryptophan + H2O (R00674, EC 4.2.1.20). Catalysed by tryptophan synthase alpha chain: E5F05_12775; tryptophan synthase beta chain: trpB.
L-Arginine <=> Urea + L-Ornithine. L-Arginine + H2O <=> L-Ornithine + Urea (R00551, EC 3.5.3.1). Catalysed by arginase: rocF (E5F05_19560).
L-Arginine <=> Agmatine. L-Arginine <=> Agmatine + CO2 (R00566, EC 4.1.1.19). Catalysed by arginine decarboxylase: speA (E5F05_08185).
Agmatine <=> Putrescine. Agmatine + H2O <=> Putrescine + Urea (R01157, EC 3.5.3.11). Catalysed by agmatinase: E5F05_00035.
Agmatine <=> N-Carbamoylputrescine. Agmatine + H2O <=> N-Carbamoylputrescine + Ammonia (R01416, EC 3.5.3.12). Catalysed by agmatine deiminase: E5F05_06375.
Agmatine <=> N1-[(S)-3-amino-3-carboxypropyl]agmatine. N1-[(S)-3-amino-3-carboxypropyl]agmatine + NADP+ + H2O <=> Agmatine + L-Aspartate 4-semialdehyde + NADPH + H+ (R13291, EC 1.5.1.55). Catalysed by carboxyaminopropylagmatine dehydrogenase: E5F05_12625.
N1-[(S)-3-amino-3-carboxypropyl]agmatine <=> N1-(3-Aminopropyl)agmatine. N1-[(S)-3-amino-3-carboxypropyl]agmatine <=> N1-(3-Aminopropyl)agmatine + CO2 (R13284, EC 4.1.1.127). Catalysed by carboxyaminopropylagmatine decarboxylase: nspC (E5F05_10895).
Prephenate <=> 3-(4-Hydroxyphenyl)pyruvate. Prephenate + NAD+ <=> 3-(4-Hydroxyphenyl)pyruvate + CO2 + NADH + H+ (R01728, EC 1.3.1.12). Catalysed by prephenate dehydrogenase: E5F05_12875.
Isocitrate <=> Oxalosuccinate. Isocitrate + NADP+ <=> Oxalosuccinate + NADPH + H+ (R01899, EC 1.1.1.42). Catalysed by isocitrate dehydrogenase: E5F05_13910.
Oxalosuccinate <=> 2-Oxoglutarate. Oxalosuccinate <=> 2-Oxoglutarate + CO2 (R00268, EC 1.1.1.42). Catalysed by isocitrate dehydrogenase: E5F05_13910.
(S)-Malate <=> Fumarate. (S)-Malate <=> Fumarate + H2O (R01082, EC 4.2.1.2). Catalysed by fumarate hydratase, class II: fumC (E5F05_20920).
D-Glucose 1-phosphate <=> alpha-D-Glucose 6-phosphate (R00959, EC 5.4.2.2). Catalysed by phosphoglucomutase: E5F05_17895.
alpha-D-Glucose 6-phosphate <=> beta-D-Glucose 6-phosphate (R02739, EC 5.3.1.9). Catalysed by glucose-6-phosphate isomerase: E5F05_11400.
beta-D-Glucose 6-phosphate <=> D-Glucono-1,5-lactone 6-phosphate. beta-D-Glucose 6-phosphate + NADP+ <=> D-Glucono-1,5-lactone 6-phosphate + NADPH + H+ (R02736, EC 1.1.1.363, 1.1.1.49). Catalysed by glucose-6-phosphate 1-dehydrogenase: E5F05_08530.
D-Glucono-1,5-lactone 6-phosphate <=> 6-Phospho-D-gluconate. D-Glucono-1,5-lactone 6-phosphate + H2O <=> 6-Phospho-D-gluconate (R02035, EC 3.1.1.31). Catalysed by 6-phosphogluconolactonase: pgl (E5F05_08520).
6-Phospho-D-gluconate <=> D-Ribulose 5-phosphate. 6-Phospho-D-gluconate + NADP+ <=> D-Ribulose 5-phosphate + CO2 + NADPH + H+ (R01528, EC 1.1.1.44). Catalysed by 6-phosphogluconate dehydrogenase: gnd (E5F05_08535).
6-Phospho-D-gluconate <=> D-Ribulose 5-phosphate. 6-Phospho-D-gluconate + NAD+ <=> D-Ribulose 5-phosphate + CO2 + NADH + H+ (R10221, EC 1.1.1.343). Catalysed by 6-phosphogluconate dehydrogenase: gnd.
beta-D-Glucose 6-phosphate <=> D-Glucono-1,5-lactone 6-phosphate. beta-D-Glucose 6-phosphate + NAD+ <=> D-Glucono-1,5-lactone 6-phosphate + NADH + H+ (R10907, EC 1.1.1.363). Catalysed by glucose-6-phosphate 1-dehydrogenase: E5F05_08530.
alpha-D-Glucose 6-phosphate <=> beta-D-Fructose 6-phosphate (R02740, EC 5.3.1.9). Catalysed by glucose-6-phosphate isomerase: E5F05_11400.
alpha-D-Glucose 6-phosphate <=> D-Fructose 6-phosphate (R13199, EC 5.3.1.9). Catalysed by glucose-6-phosphate isomerase: E5F05_11400.
D-Glucose 1-phosphate <=> D-Glucose 6-phosphate (R08639, EC 5.4.2.2). Catalysed by phosphoglucomutase: E5F05_17895.
D-Glucose 6-phosphate <=> D-Glucose. ATP + D-Glucose <=> ADP + D-Glucose 6-phosphate (R00299, EC 2.7.1.2). Catalysed by glucokinase: E5F05_18905.
D-Gluconic acid <=> 6-Phospho-D-gluconate. ATP + D-Gluconic acid <=> ADP + 6-Phospho-D-gluconate (R01737, EC 2.7.1.12). Catalysed by gluconokinase: E5F05_01665.
D-Glucose 6-phosphate <=> D-Fructose 6-phosphate (R00771, EC 5.3.1.9). Catalysed by glucose-6-phosphate isomerase: E5F05_11400.
1D-myo-Inositol 3-phosphate <=> myo-Inositol. 1D-myo-Inositol 3-phosphate + H2O <=> myo-Inositol + Orthophosphate (R01187, EC 3.1.3.25). Catalysed by myo-inositol-1(or 4)-monophosphatase: E5F05_13205, E5F05_15140.
myo-Inositol <=> 2,4,6/3,5-Pentahydroxycyclohexanone. myo-Inositol + NAD+ <=> 2,4,6/3,5-Pentahydroxycyclohexanone + NADH + H+ (R01183, EC 1.1.1.18). Catalysed by myo-inositol 2-dehydrogenase / D-chiro-inositol 1-dehydrogenase: iolG (E5F05_02995), E5F05_03025.
Starch <=> D-Glucose 1-phosphate. Starch + Orthophosphate <=> Amylose + D-Glucose 1-phosphate (R02111, EC 2.4.1.1). Catalysed by glycogen phosphorylase: E5F05_14170; 4-alpha-glucanotransferase: malQ (E5F05_13070).
Starch <=> Maltose + Dextrin. Starch <=> Dextrin + Maltose (R02112, EC 3.2.1.1, 3.2.1.133). Catalysed by cyclomaltodextrinase / maltogenic alpha-amylase / neopullulanase: E5F05_10675, E5F05_10715; maltose alpha-D-glucosyltransferase / alpha-amylase: treS (E5F05_16590).
Maltodextrin <=> Maltose. Maltodextrin + H2O <=> Maltose (R11262, EC 3.2.1.1, 3.2.1.133). Catalysed by cyclomaltodextrinase / maltogenic alpha-amylase / neopullulanase: E5F05_10675, E5F05_10715; maltose alpha-D-glucosyltransferase / alpha-amylase: treS.
L-Homoserine <=> O-Succinyl-L-homoserine. Succinyl-CoA + L-Homoserine <=> CoA + O-Succinyl-L-homoserine (R01777, EC 2.3.1.46). Catalysed by homoserine O-acetyltransferase/O-succinyltransferase: E5F05_15090, E5F05_16710.
Succinate <=> Succinyl-CoA. ATP + Succinate + CoA <=> ADP + Orthophosphate + Succinyl-CoA (R00405, EC 6.2.1.5). Catalysed by succinyl-CoA synthetase alpha subunit: sucD (E5F05_13540); succinyl-CoA synthetase beta subunit: sucC (E5F05_13535).
Succinate <=> Fumarate. Quinone + Succinate <=> Hydroquinone + Fumarate (R02164, EC 1.3.5.1). Catalysed by succinate dehydrogenase flavoprotein subunit: E5F05_11770; succinate dehydrogenase iron-sulfur subunit: E5F05_11765; succinate dehydrogenase cytochrome b subunit: sdhC (E5F05_11780); succinate dehydrogenase membrane anchor subunit: E5F05_11775.
L-Threonine <=> Glycine. L-Threonine <=> Glycine + Acetaldehyde (R00751, EC 4.1.2.48). Catalysed by threonine aldolase: E5F05_11265.
L-Threonine <=> 2-Oxobutanoate. L-Threonine <=> 2-Oxobutanoate + Ammonia (R00996, EC 4.3.1.19). Catalysed by threonine dehydratase: ilvA.
Penicillin <=> 6-Aminopenicillanate. Penicillin + H2O <=> Carboxylate + 6-Aminopenicillanate (R02170, EC 3.5.1.11). Catalysed by penicillin G amidase: E5F05_19760.
Aminofructose 6-phosphate <=> Iminoerythrose 4-phosphate. Aminofructose 6-phosphate + D-Ribose 5-phosphate <=> Iminoerythrose 4-phosphate + Sedoheptulose 7-phosphate (R06590, EC 2.2.1.1). Catalysed by transketolase: tkt.
AMP <=> ADP. ATP + AMP <=> 2 ADP (R00127, EC 2.7.4.3). Catalysed by adenylate kinase: E5F05_17740.
IMP <=> 1-(5'-Phosphoribosyl)-5-formamido-4-imidazolecarboxamide. IMP + H2O <=> 1-(5'-Phosphoribosyl)-5-formamido-4-imidazolecarboxamide (R01127, EC 3.5.4.10). Catalysed by phosphoribosylaminoimidazolecarboxamide formyltransferase / IMP cyclohydrolase: purH (E5F05_16730).
Xanthosine 5'-phosphate <=> Xanthine. Xanthosine 5'-phosphate + Diphosphate <=> Xanthine + 5-Phospho-alpha-D-ribose 1-diphosphate (R02142, EC 2.4.2.22, 2.4.2.8). Catalysed by hypoxanthine phosphoribosyltransferase: hpt (E5F05_09555); xanthine phosphoribosyltransferase: xpt (E5F05_16870).
Xanthosine 5'-phosphate <=> Xanthosine. Xanthosine 5'-phosphate + H2O <=> Xanthosine + Orthophosphate (R02719, EC 3.1.3.5). Catalysed by 5'-nucleotidase: E5F05_00210, E5F05_05180; 5'/3'-nucleotidase: surE (E5F05_06430); 5'-nucleotidase / UDP-sugar diphosphatase: E5F05_03390.
Xanthosine <=> Xanthine. Xanthosine + Orthophosphate <=> Xanthine + alpha-D-Ribose 1-phosphate (R02297, EC 2.4.2.1). Catalysed by purine-nucleoside phosphorylase: E5F05_09495, deoD (E5F05_15555).
L-Asparagine <=> L-Aspartate. L-Asparagine + H2O <=> L-Aspartate + Ammonia (R00485, EC 3.5.1.1). Catalysed by L-asparaginase: E5F05_06520.
Sulfate <=> Adenylyl sulfate. ATP + Sulfate <=> Diphosphate + Adenylyl sulfate (R00529, EC 2.7.7.4). Catalysed by sulfate adenylyltransferase: sat (E5F05_11065).
L-Asparagine <=> L-Aspartate. ATP + L-Aspartate + L-Glutamine + H2O <=> AMP + Diphosphate + L-Asparagine + L-Glutamate (R00578, EC 6.3.5.4). Catalysed by asparagine synthase (glutamine-hydrolysing): asnB (E5F05_17360).
5-Phosphoribosylamine <=> 5-Phospho-alpha-D-ribose 1-diphosphate. 5-Phosphoribosylamine + Diphosphate + L-Glutamate <=> L-Glutamine + 5-Phospho-alpha-D-ribose 1-diphosphate + H2O (R01072, EC 2.4.2.14). Catalysed by amidophosphoribosyltransferase: purF (E5F05_06235).
L-Leucine <=> 4-Methyl-2-oxopentanoate. L-Leucine + H2O + NAD+ <=> 4-Methyl-2-oxopentanoate + Ammonia + NADH + H+ (R01088, EC 1.4.1.9). Catalysed by leucine dehydrogenase: E5F05_19700.
L-Leucine <=> 4-Methyl-2-oxopentanoate. L-Leucine + 2-Oxoglutarate <=> 4-Methyl-2-oxopentanoate + L-Glutamate (R01090, EC 2.6.1.42). Catalysed by branched-chain amino acid aminotransferase: E5F05_00170.
Butanoyl-CoA <=> Crotonoyl-CoA. Butanoyl-CoA + FAD <=> FADH2 + Crotonoyl-CoA (R01175, EC 1.3.8.7). Catalysed by acyl-CoA dehydrogenase: E5F05_03315, E5F05_11585.
alpha-D-Glucose <=> beta-D-Glucose (R01602, EC 5.1.3.3). Catalysed by aldose 1-epimerase: E5F05_00400, E5F05_18320.
beta-D-Glucose <=> beta-D-Glucose 6-phosphate. ATP + beta-D-Glucose <=> ADP + beta-D-Glucose 6-phosphate (R01600, EC 2.7.1.2). Catalysed by glucokinase: E5F05_18905.
beta-D-Glucose <=> beta-D-Glucose 6-phosphate. Polyphosphate + beta-D-Glucose <=> Polyphosphate + beta-D-Glucose 6-phosphate (R02187, EC 2.7.1.63). Catalysed by polyphosphate glucokinase: E5F05_10435.
Apo-[acyl-carrier protein] <=> Acyl-carrier protein. CoA + Apo-[acyl-carrier protein] <=> Adenosine 3',5'-bisphosphate + Acyl-carrier protein (R01625, EC 2.7.8.7). Catalysed by holo-[acyl-carrier protein] synthase: E5F05_18175.
alpha-D-Glucose <=> alpha-D-Glucose 6-phosphate. ATP + alpha-D-Glucose <=> ADP + alpha-D-Glucose 6-phosphate (R01786, EC 2.7.1.2). Catalysed by glucokinase: E5F05_18905.
Homoisocitrate <=> 2-Oxoadipate. Homoisocitrate + NAD+ <=> 2-Oxoadipate + CO2 + NADH + H+ (R01934, EC 1.1.1.87). Catalysed by homoisocitrate dehydrogenase: E5F05_11230.
alpha-D-Glucose <=> alpha-D-Glucose 6-phosphate. Polyphosphate + alpha-D-Glucose <=> Polyphosphate + alpha-D-Glucose 6-phosphate (R02189, EC 2.7.1.63). Catalysed by polyphosphate glucokinase: E5F05_10435.
(S)-3-Hydroxybutanoyl-CoA <=> Crotonoyl-CoA. (S)-3-Hydroxybutanoyl-CoA <=> Crotonoyl-CoA + H2O (R03026, EC 4.2.1.150). Catalysed by short-chain-enoyl-CoA hydratase: E5F05_00475, E5F05_09500.
(S)-2-Methylbutanoyl-CoA <=> 2-Methylbut-2-enoyl-CoA. (S)-2-Methylbutanoyl-CoA + Acceptor <=> 2-Methylbut-2-enoyl-CoA + Reduced acceptor (R03172, EC 1.3.8.7). Catalysed by acyl-CoA dehydrogenase: E5F05_03315, E5F05_11585.
Links (S)-2-Methylbutanoyl-CoA and CoA. (S)-2-Methylbutanoyl-CoA + Enzyme N6-(dihydrolipoyl)lysine <=> CoA + [Dihydrolipoyllysine-residue (2-methylpropanoyl)transferase] S-(2-methylbutanoyl)dihydrolipoyllysine (R03174, EC 2.3.1.168). Catalysed by 2-oxoisovalerate dehydrogenase E2 component (dihydrolipoyl transacylase): E5F05_21005.
5-Phosphoribosylamine <=> 5'-Phosphoribosylglycinamide. ATP + 5-Phosphoribosylamine + Glycine <=> ADP + Orthophosphate + 5'-Phosphoribosylglycinamide (R04144, EC 6.3.4.13). Catalysed by phosphoribosylamine---glycine ligase: purD (E5F05_12180).
5'-Phosphoribosylglycinamide <=> 5'-Phosphoribosyl-N-formylglycinamide. 10-Formyltetrahydrofolate + 5'-Phosphoribosylglycinamide <=> Tetrahydrofolate + 5'-Phosphoribosyl-N-formylglycinamide (R04325, EC 2.1.2.2). Catalysed by phosphoribosylglycinamide formyltransferase 1: E5F05_16430.
5'-Phosphoribosyl-N-formylglycinamide <=> 2-(Formamido)-N1-(5'-phosphoribosyl)acetamidine. ATP + 5'-Phosphoribosyl-N-formylglycinamide + L-Glutamine + H2O <=> ADP + Orthophosphate + 2-(Formamido)-N1-(5'-phosphoribosyl)acetamidine + L-Glutamate (R04463, EC 6.3.5.3). Catalysed by phosphoribosylformylglycinamidine synthase subunit PurS: purS (E5F05_06205); phosphoribosylformylglycinamidine synthase subunit PurQ / glutaminase: purQ; phosphoribosylformylglycinamidine synthase subunit PurL: purL (E5F05_06230).
2-(Formamido)-N1-(5'-phosphoribosyl)acetamidine <=> Aminoimidazole ribotide. ATP + 2-(Formamido)-N1-(5'-phosphoribosyl)acetamidine <=> ADP + Orthophosphate + Aminoimidazole ribotide (R04208, EC 6.3.3.1). Catalysed by phosphoribosylformylglycinamidine cyclo-ligase: E5F05_09370.
Aminoimidazole ribotide <=> 5-Carboxyamino-1-(5-phospho-D-ribosyl)imidazole. ATP + Aminoimidazole ribotide + HCO3- <=> ADP + Orthophosphate + 5-Carboxyamino-1-(5-phospho-D-ribosyl)imidazole (R07404, EC 6.3.4.18). Catalysed by 5-(carboxyamino)imidazole ribonucleotide synthase: purK (E5F05_06475).
5-Carboxyamino-1-(5-phospho-D-ribosyl)imidazole <=> 1-(5-Phospho-D-ribosyl)-5-amino-4-imidazolecarboxylate (R07405, EC 5.4.99.18). Catalysed by 5-(carboxyamino)imidazole ribonucleotide mutase: purE (E5F05_06470).
1-(5-Phospho-D-ribosyl)-5-amino-4-imidazolecarboxylate <=> 1-(5'-Phosphoribosyl)-5-amino-4-(N-succinocarboxamide)-imidazole. ATP + 1-(5-Phospho-D-ribosyl)-5-amino-4-imidazolecarboxylate + L-Aspartate <=> ADP + Orthophosphate + 1-(5'-Phosphoribosyl)-5-amino-4-(N-succinocarboxamide)-imidazole (R04591, EC 6.3.2.6). Catalysed by phosphoribosylaminoimidazole-succinocarboxamide synthase: E5F05_06200.
1-(5'-Phosphoribosyl)-5-amino-4-(N-succinocarboxamide)-imidazole <=> 1-(5'-Phosphoribosyl)-5-amino-4-imidazolecarboxamide. 1-(5'-Phosphoribosyl)-5-amino-4-(N-succinocarboxamide)-imidazole <=> Fumarate + 1-(5'-Phosphoribosyl)-5-amino-4-imidazolecarboxamide (R04559, EC 4.3.2.2). Catalysed by adenylosuccinate lyase: E5F05_13190.
1-(5'-Phosphoribosyl)-5-amino-4-imidazolecarboxamide <=> 1-(5'-Phosphoribosyl)-5-formamido-4-imidazolecarboxamide. 10-Formyltetrahydrofolate + 1-(5'-Phosphoribosyl)-5-amino-4-imidazolecarboxamide <=> Tetrahydrofolate + 1-(5'-Phosphoribosyl)-5-formamido-4-imidazolecarboxamide (R04560, EC 2.1.2.3). Catalysed by phosphoribosylaminoimidazolecarboxamide formyltransferase / IMP cyclohydrolase: purH.
Homoisocitrate <=> (Z)-But-1-ene-1,2,4-tricarboxylate. Homoisocitrate <=> (Z)-But-1-ene-1,2,4-tricarboxylate + H2O (R04371, EC 4.2.1.114). Catalysed by methanogen homoaconitase large subunit: E5F05_13870; methanogen homoaconitase small subunit: E5F05_13860.
2-Octaprenyl-6-methoxy-1,4-benzoquinone <=> 2-Octaprenyl-3-methyl-6-methoxy-1,4-benzoquinone. 2-Octaprenyl-6-methoxy-1,4-benzoquinone + S-Adenosyl-L-methionine <=> 2-Octaprenyl-3-methyl-6-methoxy-1,4-benzoquinone + S-Adenosyl-L-homocysteine (R04990). Catalysed by demethylmenaquinone methyltransferase / 2-methoxy-6-polyprenyl-1,4-benzoquinol methylase: ubiE.
D-Fructose <=> D-Fructose 6-phosphate. ATP + D-Fructose <=> ADP + D-Fructose 6-phosphate (R00760, EC 2.7.1.4). Catalysed by fructokinase: E5F05_10985.
Sucrose <=> D-Fructose. Sucrose + H2O <=> D-Fructose + D-Glucose (R00801, EC 3.2.1.20). Catalysed by alpha-glucosidase: E5F05_13095.
UDP-glucose <=> alpha,alpha'-Trehalose 6-phosphate. UDP-glucose + alpha-D-Glucose 6-phosphate <=> UDP + alpha,alpha'-Trehalose 6-phosphate (R02737, EC 2.4.1.15). Catalysed by trehalose 6-phosphate synthase/phosphatase: E5F05_06270.
alpha,alpha'-Trehalose 6-phosphate <=> alpha,alpha-Trehalose. alpha,alpha'-Trehalose 6-phosphate + H2O <=> alpha,alpha-Trehalose + Orthophosphate (R02778, EC 3.1.3.12). Catalysed by trehalose 6-phosphate phosphatase: otsB (E5F05_06265); trehalose 6-phosphate synthase/phosphatase: E5F05_06270.
(S)-3-Methyl-2-oxopentanoic acid + Enzyme N6-(lipoyl)lysine <=> [Dihydrolipoyllysine-residue (2-methylpropanoyl)transferase] S-(2-methylbutanoyl)dihydrolipoyllysine + CO2 (R04225, EC 1.2.4.4). Catalysed by 2-oxoisovalerate dehydrogenase E1 component subunit alpha: E5F05_20990; 2-oxoisovalerate dehydrogenase E1 component subunit beta: E5F05_20995.
Prephytoene diphosphate <=> all-trans-Phytoene + Diphosphate (R07270, EC 2.5.1.32). Catalysed by 15-cis-phytoene synthase: E5F05_16675.
Enzyme N6-(dihydrolipoyl)lysine + NAD+ <=> Enzyme N6-(lipoyl)lysine + NADH + H+ (R07618, EC 1.8.1.4). Catalysed by dihydrolipoyl dehydrogenase: lpdA.

Other genes on the map:
plsX (E5F05_17675): phosphate acyltransferase PlsX [K03621; EC 2.3.1.274]
E5F05_13135: [LysW]-aminoadipate kinase [K05828; EC 2.7.2.17, 2.7.2.19]
E5F05_13170: N-acetyl-gamma-glutamyl-phosphate reductase [K05829; EC 1.2.1.103, 1.2.1.106]
E5F05_11040: aspartate aminotransferase family protein [K05830; EC 2.6.1.118, 2.6.1.124]
